Glycosphingolipid metabolism in an organism or community that the file does not name
Subsystem of Skeletal Muscle ['T1(81365)'] (ACabbia/tissueModels-distance), a genome-scale metabolic model of an organism or community that the file does not name. It holds 3 reactions and 1 gene.
The model file names no subsystems; reactions are grouped by the subsystem or pathway that their identifiers have in BiGG, VMH, KEGG or MetaCyc, so a group may be only a fragment of its pathway.

reaction | equation | compartment | EC | gene rule | PMID
RE2677 | N-acylsphingosine + UDP-D-galactose(2-) → N-acyl-beta-D-galactosylsphingosine + H+ + UDP(3-) | cytoplasm | - | - | -
RE2680 | D-glucosyl-N-acylsphingosine + UDP-D-galactose(2-) → beta-D-galactosyl-(1->4)-beta-D-glucosyl-(1<->1)-N-acylsphingosine + H+ + UDP(3-) | cytoplasm | - | - | -
RE2717 | psychosine(1+) + H2O ⇌ D-galactose + sphingosine(1+) | lysosome | - | HGNC:4115 | -